Metabolic pathways - Homo sapiens (human) (part 11 of 15)
KEGG pathway hsa01100
Organism: Homo sapiens (human) (Eukaryotes > Animals > Mammals > Primates)

Further reactions:
- Estrone <=> Estrone 3-sulfate. 3'-Phosphoadenylyl sulfate + Estrone <=> Adenosine 3',5'-bisphosphate + Estrone 3-sulfate (R02350, EC 2.8.2.4). Catalysed by estrone sulfotransferase: SULT1E1 (6783).
- Estrone <=> Estradiol-17beta. Estradiol-17beta + NAD+ <=> Estrone + NADH + H+ (R02352, EC 1.1.1.51, 1.1.1.62). Catalysed by 17beta-estradiol 17-dehydrogenase: HSD17B1 (3292); aldo-keto reductase family 1 member C3: AKR1C8, AKR1C3; 17beta-estradiol 17-dehydrogenase / very-long-chain 3-oxoacyl-CoA reductase: HSD17B12 (51144); 17beta-estradiol 17-dehydrogenase / 3alpha(17beta)-hydroxysteroid dehydrogenase (NAD+): HSD17B2; 17beta-estradiol 17-dehydrogenase / all-trans-retinol dehydrogenase (NAD+) / 3alpha(17beta)-hydroxysteroid dehydrogenase (NAD+): HSD17B6; 17beta-estradiol 17-dehydrogenase / 3alpha(17beta)-hydroxysteroid dehydrogenase (NAD+) / 3-oxoacyl-[acyl-carrier protein] reductase alpha subunit: HSD17B8; 17beta-estradiol 17-dehydrogenase / 3beta-hydroxysteroid 3-dehydrogenase: HSD17B7.
- Estradiol-17beta <=> 19-Oxotestosterone. 19-Oxotestosterone + Oxygen + [Reduced NADPH---hemoprotein reductase] <=> Estradiol-17beta + Formate + [Oxidized NADPH---hemoprotein reductase] + H2O (R03087, EC 1.14.14.14). Catalysed by aromatase: CYP19A1.
- 19-Oxotestosterone <=> 19-Hydroxytestosterone. 19-Hydroxytestosterone + [Reduced NADPH---hemoprotein reductase] + Oxygen <=> 19-Oxotestosterone + [Oxidized NADPH---hemoprotein reductase] + 2 H2O (R04761, EC 1.14.14.14). Catalysed by aromatase: CYP19A1.
- 19-Hydroxytestosterone <=> Testosterone. Testosterone + [Reduced NADPH---hemoprotein reductase] + Oxygen <=> 19-Hydroxytestosterone + [Oxidized NADPH---hemoprotein reductase] + H2O (R02501, EC 1.14.14.14). Catalysed by aromatase: CYP19A1.
- Testosterone <=> Androstenediol. Testosterone + H+ + NADH <=> Androstenediol + NAD+ (R02499, EC 1.1.1.145, 5.3.3.1). Catalysed by 3beta-hydroxy-Delta5-steroid dehydrogenase / steroid Delta-isomerase: HSD3B1, HSD3B2.
- Androstenediol <=> Dehydroepiandrosterone. Androstenediol + NAD+ <=> Dehydroepiandrosterone + NADH + H+ (R03406, EC 1.1.1.51). Catalysed by aldo-keto reductase family 1 member C3: AKR1C8, AKR1C3.
- Androstenediol <=> Dehydroepiandrosterone. Androstenediol + NADP+ <=> Dehydroepiandrosterone + NADPH + H+ (R03407, EC 1.1.1.51). Catalysed by aldo-keto reductase family 1 member C3: AKR1C8, AKR1C3.
- Estradiol-17beta <=> Estriol. Estradiol-17beta + H+ + Oxygen + NADPH <=> Estriol + NADP+ + H2O (R03089, EC 1.14.14.1). Catalysed by cytochrome P450 family 1 subfamily A1: CYP1A1.
- Estriol <=> 16alpha-Hydroxyestrone. Estriol + NAD+ <=> 16alpha-Hydroxyestrone + NADH + H+ (R04681, EC 1.1.1.62). Catalysed by 17beta-estradiol 17-dehydrogenase: HSD17B1; 17beta-estradiol 17-dehydrogenase / very-long-chain 3-oxoacyl-CoA reductase: HSD17B12; 17beta-estradiol 17-dehydrogenase / 3alpha(17beta)-hydroxysteroid dehydrogenase (NAD+): HSD17B2; 17beta-estradiol 17-dehydrogenase / all-trans-retinol dehydrogenase (NAD+) / 3alpha(17beta)-hydroxysteroid dehydrogenase (NAD+): HSD17B6; 17beta-estradiol 17-dehydrogenase / 3alpha(17beta)-hydroxysteroid dehydrogenase (NAD+) / 3-oxoacyl-[acyl-carrier protein] reductase alpha subunit: HSD17B8; 17beta-estradiol 17-dehydrogenase / 3beta-hydroxysteroid 3-dehydrogenase: HSD17B7.
- Estriol <=> 16alpha-Hydroxyestrone. Estriol + NADP+ <=> 16alpha-Hydroxyestrone + NADPH + H+ (R04682, EC 1.1.1.62). Catalysed by 17beta-estradiol 17-dehydrogenase: HSD17B1; 17beta-estradiol 17-dehydrogenase / very-long-chain 3-oxoacyl-CoA reductase: HSD17B12; 17beta-estradiol 17-dehydrogenase / 3alpha(17beta)-hydroxysteroid dehydrogenase (NAD+): HSD17B2; 17beta-estradiol 17-dehydrogenase / all-trans-retinol dehydrogenase (NAD+) / 3alpha(17beta)-hydroxysteroid dehydrogenase (NAD+): HSD17B6; 17beta-estradiol 17-dehydrogenase / 3alpha(17beta)-hydroxysteroid dehydrogenase (NAD+) / 3-oxoacyl-[acyl-carrier protein] reductase alpha subunit: HSD17B8; 17beta-estradiol 17-dehydrogenase / 3beta-hydroxysteroid 3-dehydrogenase: HSD17B7.
- Estrone <=> Estradiol-17beta. Estradiol-17beta + NADP+ <=> Estrone + NADPH + H+ (R02353, EC 1.1.1.51, 1.1.1.62). Catalysed by 17beta-estradiol 17-dehydrogenase: HSD17B1; aldo-keto reductase family 1 member C3: AKR1C8, AKR1C3; 17beta-estradiol 17-dehydrogenase / very-long-chain 3-oxoacyl-CoA reductase: HSD17B12; 17beta-estradiol 17-dehydrogenase / 3alpha(17beta)-hydroxysteroid dehydrogenase (NAD+): HSD17B2; 17beta-estradiol 17-dehydrogenase / all-trans-retinol dehydrogenase (NAD+) / 3alpha(17beta)-hydroxysteroid dehydrogenase (NAD+): HSD17B6; 17beta-estradiol 17-dehydrogenase / 3alpha(17beta)-hydroxysteroid dehydrogenase (NAD+) / 3-oxoacyl-[acyl-carrier protein] reductase alpha subunit: HSD17B8; 17beta-estradiol 17-dehydrogenase / 3beta-hydroxysteroid 3-dehydrogenase: HSD17B7.
- Estrone <=> 16alpha-Hydroxyestrone. Estrone + H+ + Oxygen + NADPH <=> 16alpha-Hydroxyestrone + NADP+ + H2O (R02356, EC 1.14.14.1, 1.14.14.-). Catalysed by cytochrome P450 family 3 subfamily A: CYP3A7, CYP3A4, CYP3A5.
- Thymine <=> Thymidine. Thymidine + Orthophosphate <=> Thymine + 2-Deoxy-D-ribose 1-phosphate (R01570, EC 2.4.2.4). Catalysed by thymidine phosphorylase: TYMP (1890).
- Thymidine <=> dTMP. ATP + Thymidine <=> ADP + dTMP (R01567, EC 2.7.1.21). Catalysed by thymidine kinase: TK1 (7083), TK2 (7084).
- dTMP <=> dTDP. dTDP + H2O <=> dTMP + Orthophosphate (R02092, EC 3.6.1.5). Catalysed by apyrase: ENTPD8, ENTPD1, ENTPD3.
- dTDP <=> dTTP. dTTP + H2O <=> dTDP + Orthophosphate (R02095, EC 3.6.1.5). Catalysed by apyrase: ENTPD8, ENTPD1, ENTPD3.
- dTTP <=> dTMP. dTTP + H2O <=> dTMP + Diphosphate (R11323, EC 3.6.1.9, 3.6.1.-). Catalysed by ectonucleotide pyrophosphatase/phosphodiesterase family member 1/3: ENPP1, ENPP3; putative bifunctional nucleoside triphosphate pyrophosphatase / methyltransferase: ASMTL.
- Thymidine <=> dTMP. dTMP + H2O <=> Thymidine + Orthophosphate (R01569, EC 3.1.3.5, 3.1.3.89). Catalysed by 5'-nucleotidase: NT5C1B-RDH14, NT5C3B, NT5C2, NT5DC4, NT5C, NT5E, NT5C3A, NT5M, NT5C1A, NT5C1B; 5'-deoxynucleotidase: HDDC2.
- iGb3-Cer + UDP-N-acetyl-D-galactosamine <=> iGb4-Cer. UDP-N-acetyl-D-galactosamine + iGb3-Cer <=> UDP + iGb4-Cer (R11321, EC 2.4.1.79). Catalysed by galactosylgalactosylglucosylceramide beta-D-acetylgalactosaminyltransferase: B3GALNT1.
- iGb4-Cer + UDP-N-acetyl-D-galactosamine <=> (Gal)2 (GalNAc)2 (Glc)1 (Cer)1. UDP-N-acetyl-D-galactosamine + iGb4-Cer <=> UDP + G02977 (R11322, EC 2.4.1.88). Catalysed by globoside alpha-N-acetylgalactosaminyltransferase: GBGT1 (26301).
- Thomsen-Friedenreich antigen <=> Sialyl T antigen. CMP-N-acetylneuraminate + Thomsen-Friedenreich antigen <=> CMP + Sialyl T antigen (R05913, EC 2.4.3.4). Catalysed by beta-galactoside alpha-2,3-sialyltransferase (sialyltransferase 4A): ST3GAL1 (6482); beta-galactoside alpha-2,3-sialyltransferase (sialyltransferase 4B): ST3GAL2 (6483).
- Sialyl T antigen <=> (Gal)1 (GalNAc)1 (Neu5Ac)2 (Ser/Thr)1. CMP-N-acetylneuraminate + Sialyl T antigen <=> CMP + G00027 (R05914, EC 2.4.3.3, 2.4.3.7). Catalysed by N-acetylgalactosaminide alpha-2,6-sialyltransferase (sialyltransferase 7C): ST6GALNAC3 (256435); N-acetylgalactosaminide alpha-2,6-sialyltransferase (sialyltransferase 7D): ST6GALNAC4 (27090); alpha-N-acetylgalactosaminide alpha-2,6-sialyltransferase (sialyltransferase 7A): ST6GALNAC1 (55808); alpha-N-acetylgalactosaminide alpha-2,6-sialyltransferase (sialyltransferase 7B): ST6GALNAC2 (10610).
- (GalNAc)1 (GlcNAc)1 (Ser/Thr)1 <=> (Gal)1 (GalNAc)1 (GlcNAc)1 (Ser/Thr)1. UDP-D-galactose + G00031 <=> UDP + G00032 (R07628, EC 2.4.1.-). Catalysed by beta-1,4-galactosyltransferase 5: B4GALT5.
- Biotin <=> Biotinyl-5'-AMP. ATP + Biotin <=> Diphosphate + Biotinyl-5'-AMP (R01074, EC 6.3.4.10, 6.3.4.11, 6.3.4.15, 6.3.4.9). Catalysed by biotin---protein ligase: HLCS (3141).
- Biotinyl-5'-AMP <=> Holo-[carboxylase]. Biotinyl-5'-AMP + Apo-[carboxylase] <=> AMP + Holo-[carboxylase] (R05145, EC 6.3.4.10, 6.3.4.11, 6.3.4.15, 6.3.4.9). Catalysed by biotin---protein ligase: HLCS.
- HCO3- <=> CO2. HCO3- + H+ <=> CO2 + H2O (R10092, EC 4.2.1.1). Catalysed by carbonic anhydrase: CA5B (11238), CA14 (23632), CA13 (377677), CA1 (759), CA3 (761), CA5A (763), CA6 (765), CA7 (766), CA8 (767), CA9 (768), CA12 (771); carbonic anhydrase 2: CA2 (760); carbonic anhydrase 4: CA4 (762).
- Starch <=> alpha-D-Glucose. Starch + H2O <=> D-Glucose + Starch (R01790, EC 3.2.1.3). Catalysed by maltase-glucoamylase: MGAM, MGAM2.
- Starch <=> Dextrin. Starch <=> Dextrin + Maltose (R02112, EC 3.2.1.1). Catalysed by alpha-amylase: AMY1A (276), AMY1B (277), AMY1C (278), AMY2A (279), AMY2B (280).
- Maltodextrin <=> Maltose. Maltodextrin + H2O <=> Maltose (R11262, EC 3.2.1.1). Catalysed by alpha-amylase: AMY1A, AMY1B, AMY1C, AMY2A, AMY2B.
- Maltose <=> D-Glucose. Maltose + H2O <=> 2 D-Glucose (R00028, EC 3.2.1.20). Catalysed by maltase-glucoamylase: MGAM, MGAM2; lysosomal alpha-glucosidase: GAA; neutral alpha-glucosidase C: GANC.
- S-Adenosyl-L-homocysteine <=> S-Adenosyl-L-methionine. S-Adenosyl-L-methionine + Glycine <=> S-Adenosyl-L-homocysteine + Sarcosine (R00367, EC 2.1.1.20). Catalysed by glycine N-methyltransferase: CNPY3-GNMT (107080644), GNMT (27232).
- 6-Pyruvoyltetrahydropterin <=> 6-Lactoyl-5,6,7,8-tetrahydropterin. 6-Lactoyl-5,6,7,8-tetrahydropterin + NADP+ <=> 6-Pyruvoyltetrahydropterin + NADPH + H+ (R04285, EC 1.1.1.184, 1.1.1.21). Catalysed by aldehyde reductase: AKR1B1, AKR1B15, AKR1B10; carbonyl reductase 1: CBR1 (873).
- 6-Lactoyl-5,6,7,8-tetrahydropterin <=> Tetrahydrobiopterin. Tetrahydrobiopterin + NADP+ <=> 6-Lactoyl-5,6,7,8-tetrahydropterin + NADPH + H+ (R01813, EC 1.1.1.153). Catalysed by sepiapterin reductase: SPR.
- Tetrahydrobiopterin <=> Dihydrobiopterin. Dihydrobiopterin + NADH + H+ <=> Tetrahydrobiopterin + NAD+ (R01793, EC 1.5.1.34). Catalysed by dihydropteridine reductase: QDPR (5860).
- 7,8-Dihydrobiopterin <=> Sepiapterin. 7,8-Dihydrobiopterin + NADP+ <=> Sepiapterin + NADPH + H+ (R02975, EC 1.1.1.153, 1.1.1.184). Catalysed by sepiapterin reductase: SPR; carbonyl reductase 1: CBR1.
- Tetrahydrobiopterin <=> Dihydrobiopterin. Dihydrobiopterin + NADPH + H+ <=> Tetrahydrobiopterin + NADP+ (R01794, EC 1.5.1.34). Catalysed by dihydropteridine reductase: QDPR.
- Tetrahydrobiopterin <=> 4a-Hydroxytetrahydrobiopterin. L-Phenylalanine + Tetrahydrobiopterin + Oxygen <=> L-Tyrosine + 4a-Hydroxytetrahydrobiopterin (R07211, EC 1.14.16.1). Catalysed by phenylalanine-4-hydroxylase: PAH.
- 4a-Hydroxytetrahydrobiopterin <=> Dihydrobiopterin. 4a-Hydroxytetrahydrobiopterin <=> Dihydrobiopterin + H2O (R04734, EC 4.2.1.96). Catalysed by 4a-hydroxytetrahydrobiopterin dehydratase: PCBD1 (5092), PCBD2 (84105).
- Tetrahydrobiopterin <=> 4a-Hydroxytetrahydrobiopterin. L-Tyrosine + Tetrahydrobiopterin + Oxygen <=> 3,4-Dihydroxy-L-phenylalanine + 4a-Hydroxytetrahydrobiopterin (R07212, EC 1.14.16.2). Catalysed by tyrosine 3-monooxygenase: TH.
- Tetrahydrobiopterin <=> 4a-Hydroxytetrahydrobiopterin. L-Tryptophan + Tetrahydrobiopterin + Oxygen <=> 5-Hydroxy-L-tryptophan + 4a-Hydroxytetrahydrobiopterin (R07213, EC 1.14.16.4). Catalysed by tryptophan 5-monooxygenase: TPH2, TPH1.
- Tetrahydrobiopterin <=> 6-(1'-Hydroxy-2'-oxopropyl)-tetrahydropterin. Tetrahydrobiopterin + NADP+ <=> 6-(1'-Hydroxy-2'-oxopropyl)-tetrahydropterin + NADPH + H+ (R11764, EC 1.1.1.21). Catalysed by aldehyde reductase: AKR1B1, AKR1B15, AKR1B10.
- 6-(1'-Hydroxy-2'-oxopropyl)-tetrahydropterin <=> 6-Pyruvoyltetrahydropterin. 6-(1'-Hydroxy-2'-oxopropyl)-tetrahydropterin + NADP+ <=> 6-Pyruvoyltetrahydropterin + NADPH + H+ (R11763, EC 1.1.1.153, 1.1.1.213). Catalysed by sepiapterin reductase: SPR; aldo-keto reductase family 1 member C3: AKR1C8, AKR1C3.
- Tetrahydrobiopterin <=> 7,8-Dihydrobiopterin. Tetrahydrobiopterin + NADP+ <=> 7,8-Dihydrobiopterin + NADPH + H+ (R11765, EC 1.5.1.3). Catalysed by dihydrofolate reductase: DHFR, DHFR2.
- Naringenin <=> Naringenin 7-O-beta-D-glucoside. Naringenin 7-O-beta-D-glucoside + H2O <=> Naringenin + beta-D-Glucose (R13081, EC 3.2.1.21). Catalysed by beta-glucosidase: GBA3.
- N-Acetylneuraminate <=> N-Acetyl-D-mannosamine. N-Acetylneuraminate <=> N-Acetyl-D-mannosamine + Pyruvate (R01811, EC 4.1.3.3). Catalysed by N-acetylneuraminate lyase: NPL (80896).
- Tyramine <=> 4-Hydroxyphenylacetaldehyde. Tyramine + H2O + Oxygen <=> 4-Hydroxyphenylacetaldehyde + Ammonia + Hydrogen peroxide (R02382, EC 1.4.3.21, 1.4.3.4). Catalysed by monoamine oxidase: MAOA, MAOB; primary-amine oxidase: AOC2, AOC3.
- Very-long-chain acyl-CoA <=> Very-long-chain trans-2,3-dehydroacyl-CoA. Very-long-chain acyl-CoA + NADP+ <=> Very-long-chain trans-2,3-dehydroacyl-CoA + NADPH + H+ (R10828, EC 1.3.1.93). Catalysed by very-long-chain enoyl-CoA reductase: TECR (9524).
- 1,3-Diaminopropane <=> 3-Aminopropanal. 1,3-Diaminopropane + Oxygen + H2O <=> 3-Aminopropanal + Ammonia + Hydrogen peroxide (R03139, EC 1.4.3.21). Catalysed by primary-amine oxidase: AOC2, AOC3.
- (S)-4-Hydroxymandelonitrile <=> Dhurrin. Dhurrin + H2O <=> (S)-4-Hydroxymandelonitrile + beta-D-Glucose (R10035, EC 3.2.1.21). Catalysed by beta-glucosidase: GBA3.
- Sphinganine <=> Sphinganine 1-phosphate. ATP + Sphinganine <=> ADP + Sphinganine 1-phosphate (R02976, EC 2.7.1.91). Catalysed by sphingosine kinase: SPHK2, SPHK1.
- Sphinganine 1-phosphate <=> Ethanolamine phosphate. Sphinganine 1-phosphate <=> Ethanolamine phosphate + Hexadecanal (R02464, EC 4.1.2.27). Catalysed by sphinganine-1-phosphate aldolase: SGPL1.
- Ethanolamine phosphate <=> Acetaldehyde. Ethanolamine phosphate + H2O <=> Acetaldehyde + Ammonia + Orthophosphate (R00748, EC 4.2.3.2). Catalysed by ethanolamine-phosphate phospho-lyase: ETNPPL (64850).
- Sphinganine <=> Dihydroceramide. Dihydroceramide + H2O <=> Fatty acid + Sphinganine (R06518, EC 3.5.1.23). Catalysed by dihydroceramidase: ACER3 (55331); acid ceramidase: ASAH1; neutral ceramidase: ASAH2.
- Sphinganine <=> Sphinganine 1-phosphate. Sphinganine 1-phosphate + H2O <=> Sphinganine + Orthophosphate (R06520, EC 3.1.3.4). Catalysed by phospholipid phosphatase: PLPP1, PLPP2, PLPP3; sphingosine-1-phosphate phosphatase 1: SGPP1 (81537); sphingosine-1-phosphate phosphotase 2: SGPP2 (130367).
- Phytosphingosine <=> Phytoceramide. Phytoceramide + H2O <=> Fatty acid + Phytosphingosine (R06528, EC 3.5.1.23). Catalysed by acid ceramidase: ASAH1; neutral ceramidase: ASAH2.
- N-Acylsphingosine <=> Ceramide 1-phosphate. ATP + N-Acylsphingosine <=> ADP + Ceramide 1-phosphate (R01495, EC 2.7.1.138). Catalysed by ceramide kinase: CERK (64781).
- N-Acylsphingosine <=> Sphingosine. Acyl-CoA + Sphingosine <=> CoA + N-Acylsphingosine (R01496, EC 2.3.1.291, 2.3.1.297, 2.3.1.298, 2.3.1.299). Catalysed by sphingoid base N-stearoyltransferase: CERS1, CERS3, CERS6, CERS2, CERS4, CERS5.
- Sphingosine <=> Psychosine. UDP-alpha-D-galactose + Sphingosine <=> UDP + Psychosine (R01928, EC 2.4.1.47). Catalysed by ceramide galactosyltransferase: UGT8.
- Sphingosine <=> Sphingosine 1-phosphate. Sphingosine 1-phosphate + H2O <=> Sphingosine + Orthophosphate (R06521, EC 3.1.3.4). Catalysed by phospholipid phosphatase: PLPP1, PLPP2, PLPP3; sphingosine-1-phosphate phosphatase 1: SGPP1; sphingosine-1-phosphate phosphotase 2: SGPP2.
- Sphingosine <=> Psychosine. Psychosine + H2O <=> D-Galactose + Sphingosine (R13179, EC 3.2.1.46). Catalysed by galactosylceramidase: GALC (2581).
- N-Acylsphingosine <=> Glucosylceramide. Glucosylceramide + H2O <=> D-Glucose + N-Acylsphingosine (R01498, EC 3.2.1.45). Catalysed by glucosylceramidase: GBA1 (2629); non-lysosomal glucosylceramidase: GBA2 (57704).
- N-Acylsphingosine <=> Sphingomyelin. Sphingomyelin + H2O <=> N-Acylsphingosine + Choline phosphate (R02541, EC 3.1.4.12). Catalysed by sphingomyelin phosphodiesterase: SMPD1 (6609); sphingomyelin phosphodiesterase 2: SMPD2 (6610); sphingomyelin phosphodiesterase 3: SMPD3 (55512); sphingomyelin phosphodiesterase 4: SMPD4 (55627); ectonucleotide pyrophosphatase/phosphodiesterase family member 7: ENPP7 (339221).
- N-Acylsphingosine <=> Galactosylceramide. Galactosylceramide + H2O <=> D-Galactose + N-Acylsphingosine (R03617, EC 3.2.1.46). Catalysed by galactosylceramidase: GALC.
- Galactosylceramide <=> GM4. Galactosylceramide + N-Acetylneuraminate <=> GM4 + H2O (R04018, EC 3.2.1.18). Catalysed by sialidase-1: NEU1 (4758); sialidase-2/3/4: NEU3 (10825), NEU4 (129807), NEU2 (4759).
- Galactosylceramide <=> Sulfatide. Sulfatide + H2O <=> Galactosylceramide + Sulfate (R04856, EC 3.1.6.8). Catalysed by arylsulfatase A: ARSA (410).
- N-Acylsphingosine <=> Ceramide 1-phosphate. Ceramide 1-phosphate + H2O <=> N-Acylsphingosine + Orthophosphate (R06522, EC 3.1.3.4). Catalysed by phospholipid phosphatase: PLPP1, PLPP2, PLPP3; sphingosine-1-phosphate phosphatase 1: SGPP1; sphingosine-1-phosphate phosphotase 2: SGPP2.
- N-Acylsphingosine <=> Sphingomyelin. N-Acylsphingosine + Phosphatidylcholine <=> Sphingomyelin + 1,2-Diacyl-sn-glycerol (R08969, EC 2.7.8.27). Catalysed by sphingomyelin synthase / ceramide phosphoethanolamine synthase / phosphatidylethanolamine phospholipase C: SGMS2 (166929), SGMS1 (259230).
- S-(Hydroxymethyl)glutathione <=> S-Formylglutathione. S-(Hydroxymethyl)glutathione + NAD+ <=> S-Formylglutathione + NADH + H+ (R06983, EC 1.1.1.284). Catalysed by S-(hydroxymethyl)glutathione dehydrogenase / alcohol dehydrogenase: ADH5.
- S-Formylglutathione <=> Formate. S-Formylglutathione + H2O <=> Formate + Glutathione (R00527, EC 3.1.2.12). Catalysed by S-formylglutathione hydrolase: ESD (2098).
- (GlcNAc)2 (Man)5 (Asn)1 <=> (GlcNAc)3 (Man)5 (Asn)1. UDP-N-acetyl-D-glucosamine + G00012 <=> UDP + G00013 (R05983, EC 2.4.1.101). Catalysed by alpha-1,3-mannosyl-glycoprotein beta-1,2-N-acetylglucosaminyltransferase: MGAT1 (4245).
- (GalNAc)2 (GlcA)1 (S)2 <=> DWA-2. G12336 + H2O <=> DWA-2 + N-Acetylgalactosamine 4-sulfate (R07825, EC 3.2.1.35). Catalysed by hyaluronoglucosaminidase: HYAL4, HYAL1, SPAM1, HYAL3, HYAL2.
- Molybdoenzyme molybdenum cofactor <=> Thio-molybdenum cofactor. Molybdoenzyme molybdenum cofactor + L-Cysteine + Reduced acceptor + H+ <=> Thio-molybdenum cofactor + L-Alanine + H2O + Acceptor (R11583, EC 2.8.1.9). Catalysed by molybdenum cofactor sulfurtransferase: MOCOS (55034).
- Dopamine <=> 3,4-Dihydroxyphenylacetaldehyde. Dopamine + H2O + Oxygen <=> 3,4-Dihydroxyphenylacetaldehyde + Ammonia + Hydrogen peroxide (R04300, EC 1.4.3.21, 1.4.3.4). Catalysed by monoamine oxidase: MAOA, MAOB; primary-amine oxidase: AOC2, AOC3.
- Dopamine <=> 3-Methoxytyramine. S-Adenosyl-L-methionine + Dopamine <=> S-Adenosyl-L-homocysteine + 3-Methoxytyramine (R04301, EC 2.1.1.6). Catalysed by catechol O-methyltransferase: TOMT (120356740), COMT (1312), LRTOMT (220074).
- 3-Methoxytyramine <=> 3-Methoxy-4-hydroxyphenylacetaldehyde. 3-Methoxytyramine + H2O + Oxygen <=> 3-Methoxy-4-hydroxyphenylacetaldehyde + Hydrogen peroxide + Ammonia (R04890, EC 1.4.3.4). Catalysed by monoamine oxidase: MAOA, MAOB.
- 3-Methoxy-4-hydroxyphenylacetaldehyde <=> Homovanillate. 3-Methoxy-4-hydroxyphenylacetaldehyde + NAD+ + H2O <=> Homovanillate + NADH + H+ (R04888, EC 1.2.1.5). Catalysed by aldehyde dehydrogenase (NAD(P)+): ALDH3A1, ALDH1A3, ALDH3B1, ALDH3B2.
- Homovanillate <=> 3,4-Dihydroxyphenylacetate. S-Adenosyl-L-methionine + 3,4-Dihydroxyphenylacetate <=> S-Adenosyl-L-homocysteine + Homovanillate (R03304, EC 2.1.1.6). Catalysed by catechol O-methyltransferase: TOMT, COMT, LRTOMT.
- 3-Methoxy-4-hydroxyphenylacetaldehyde <=> Homovanillate. 3-Methoxy-4-hydroxyphenylacetaldehyde + NADP+ + H2O <=> Homovanillate + NADPH + H+ (R04889, EC 1.2.1.5). Catalysed by aldehyde dehydrogenase (NAD(P)+): ALDH3A1, ALDH1A3, ALDH3B1, ALDH3B2.
- gamma-L-Glutamyl-L-cysteine <=> 5-Oxoproline + L-Cysteine (R02743, EC 4.3.2.9). Catalysed by gamma-glutamylcyclotransferase: GGCT (79017).
- 5-Oxoproline <=> L-Glutamate. ATP + 5-Oxoproline + 2 H2O <=> ADP + Orthophosphate + L-Glutamate (R00251, EC 3.5.2.9). Catalysed by 5-oxoprolinase (ATP-hydrolysing): OPLAH (26873).
- Propanoate <=> Propanoyl-CoA. ATP + Propanoate + CoA <=> AMP + Diphosphate + Propanoyl-CoA (R00925, EC 6.2.1.1, 6.2.1.17). Catalysed by acetyl-CoA synthetase: ACSS2, ACSS1; propionyl-CoA synthetase: ACSS3 (79611).
- D-Tagatose 6-phosphate <=> D-Tagatose 1,6-bisphosphate. D-Tagatose 6-phosphate + ATP <=> D-Tagatose 1,6-bisphosphate + ADP (R03236, EC 2.7.1.11). Catalysed by 6-phosphofructokinase 1: PFKL, PFKM, PFKP.
- D-Tagatose 6-phosphate <=> D-Tagatose 1,6-bisphosphate. CTP + D-Tagatose 6-phosphate <=> CDP + D-Tagatose 1,6-bisphosphate (R03237, EC 2.7.1.11). Catalysed by 6-phosphofructokinase 1: PFKL, PFKM, PFKP.
- D-Tagatose 6-phosphate <=> D-Tagatose 1,6-bisphosphate. UTP + D-Tagatose 6-phosphate <=> UDP + D-Tagatose 1,6-bisphosphate (R03238, EC 2.7.1.11). Catalysed by 6-phosphofructokinase 1: PFKL, PFKM, PFKP.
- D-Tagatose 6-phosphate <=> D-Tagatose 1,6-bisphosphate. ITP + D-Tagatose 6-phosphate <=> IDP + D-Tagatose 1,6-bisphosphate (R03239, EC 2.7.1.11). Catalysed by 6-phosphofructokinase 1: PFKL, PFKM, PFKP.
- D-myo-Inositol 1,4,5-trisphosphate <=> 1D-myo-Inositol 1,4-bisphosphate. D-myo-Inositol 1,4,5-trisphosphate + H2O <=> 1D-myo-Inositol 1,4-bisphosphate + Orthophosphate (R03394, EC 3.1.3.56). Catalysed by inositol polyphosphate 5-phosphatase INPP5A: INPP5J, INPP5A, INPP5K.
- 1D-myo-Inositol 1,4-bisphosphate <=> myo-Inositol 4-phosphate. 1D-myo-Inositol 1,4-bisphosphate + H2O <=> myo-Inositol 4-phosphate + Orthophosphate (R03393, EC 3.1.3.57). Catalysed by inositol polyphosphate 1-phosphatase: INPP1.
- myo-Inositol 4-phosphate <=> myo-Inositol. myo-Inositol 4-phosphate + H2O <=> myo-Inositol + Orthophosphate (R01186, EC 3.1.3.25). Catalysed by myo-inositol-1(or 4)-monophosphatase: IMPA1, IMPA2.
- D-myo-Inositol 1,4,5-trisphosphate <=> 1D-myo-Inositol 1,3,4,5-tetrakisphosphate. 1D-myo-Inositol 1,3,4,5-tetrakisphosphate + H2O <=> D-myo-Inositol 1,4,5-trisphosphate + Orthophosphate (R03434, EC 3.1.3.62). Catalysed by multiple inositol-polyphosphate phosphatase / 2,3-bisphosphoglycerate 3-phosphatase: MINPP1.
- 1D-myo-Inositol 1,3,4,5-tetrakisphosphate <=> 1D-myo-Inositol 1,3,4-trisphosphate. ATP + 1D-myo-Inositol 1,3,4-trisphosphate <=> ADP + 1D-myo-Inositol 1,3,4,5-tetrakisphosphate (R03428, EC 2.7.1.159). Catalysed by inositol-1,3,4-trisphosphate 5/6-kinase / inositol-tetrakisphosphate 1-kinase: ITPK1.
- D-myo-Inositol 1,4,5-trisphosphate <=> 1D-myo-Inositol 1,4,5,6-tetrakisphosphate. ATP + D-myo-Inositol 1,4,5-trisphosphate <=> ADP + 1D-myo-Inositol 1,4,5,6-tetrakisphosphate (R05800, EC 2.7.1.151). Catalysed by inositol-polyphosphate multikinase: IPMK.
- 1D-myo-Inositol 1,4,5,6-tetrakisphosphate <=> 1D-myo-Inositol 1,3,4,5,6-pentakisphosphate. ATP + 1D-myo-Inositol 1,4,5,6-tetrakisphosphate <=> ADP + 1D-myo-Inositol 1,3,4,5,6-pentakisphosphate (R05801, EC 2.7.1.151). Catalysed by inositol-polyphosphate multikinase: IPMK.
- Putrescine <=> 4-Aminobutyraldehyde. Putrescine + Oxygen + H2O <=> 4-Aminobutyraldehyde + Ammonia + Hydrogen peroxide (R01151, EC 1.4.3.22). Catalysed by diamine oxidase: AOC1.
- 4-Aminobutyraldehyde <=> 4-Aminobutanoate. 4-Aminobutyraldehyde + NADP+ + H2O <=> 4-Aminobutanoate + NADPH + H+ (R01986, EC 1.2.1.3). Catalysed by aldehyde dehydrogenase (NAD+): ALDH2, ALDH1B1, ALDH3A2; aldehyde dehydrogenase family 9 member A1: ALDH9A1; aldehyde dehydrogenase family 7 member A1: ALDH7A1.
- 4-Aminobutyraldehyde <=> 4-Aminobutanoate. 4-Aminobutyraldehyde + NAD+ + H2O <=> 4-Aminobutanoate + NADH + H+ (R02549, EC 1.2.1.3). Catalysed by aldehyde dehydrogenase (NAD+): ALDH2, ALDH1B1, ALDH3A2; aldehyde dehydrogenase family 9 member A1: ALDH9A1; aldehyde dehydrogenase family 7 member A1: ALDH7A1.
- N-Methylputrescine <=> 1-Methylpyrrolinium. N-Methylputrescine + Oxygen + H+ <=> 1-Methylpyrrolinium + Hydrogen peroxide + Ammonia (R04027, EC 1.4.3.21). Catalysed by primary-amine oxidase: AOC2, AOC3.
- Putrescine <=> N-Acetylputrescine. Acetyl-CoA + Putrescine <=> CoA + N-Acetylputrescine (R01154, EC 2.3.1.57). Catalysed by diamine N-acetyltransferase: SAT2 (112483), SAT1 (6303).
- Spermidine <=> Spermine. S-Adenosylmethioninamine + Spermidine <=> 5'-Methylthioadenosine + Spermine (R02869, EC 2.5.1.22). Catalysed by spermine synthase: SMS (6611).
- 5-Hydroxy-L-tryptophan <=> 5-Hydroxy-N-formylkynurenine. 5-Hydroxy-L-tryptophan + Oxygen <=> 5-Hydroxy-N-formylkynurenine (R02702, EC 1.13.11.52). Catalysed by indoleamine 2,3-dioxygenase: IDO2, IDO1.
- 5-Hydroxy-N-formylkynurenine <=> 5-Hydroxykynurenine. 5-Hydroxy-N-formylkynurenine + H2O <=> 5-Hydroxykynurenine + Formate (R04911, EC 3.5.1.9). Catalysed by arylformamidase: AFMID.
- L-Noradrenaline <=> 3,4-Dihydroxymandelaldehyde. L-Noradrenaline + H2O + Oxygen <=> 3,4-Dihydroxymandelaldehyde + Ammonia + Hydrogen peroxide (R02532, EC 1.4.3.4). Catalysed by monoamine oxidase: MAOA, MAOB.
- 3,4-Dihydroxymandelaldehyde <=> L-Adrenaline. L-Adrenaline + H2O + Oxygen <=> 3,4-Dihydroxymandelaldehyde + Methylamine + Hydrogen peroxide (R02919, EC 1.4.3.4). Catalysed by monoamine oxidase: MAOA, MAOB.
- L-Adrenaline <=> L-Metanephrine. S-Adenosyl-L-methionine + L-Adrenaline <=> S-Adenosyl-L-homocysteine + L-Metanephrine (R02920, EC 2.1.1.6). Catalysed by catechol O-methyltransferase: TOMT, COMT, LRTOMT.
- L-Metanephrine <=> 3-Methoxy-4-hydroxyphenylglycolaldehyde. L-Metanephrine + H2O + Oxygen <=> 3-Methoxy-4-hydroxyphenylglycolaldehyde + Hydrogen peroxide + Methylamine (R04894, EC 1.4.3.4). Catalysed by monoamine oxidase: MAOA, MAOB.
- 3-Methoxy-4-hydroxyphenylglycolaldehyde <=> 3-Methoxy-4-hydroxymandelate. 3-Methoxy-4-hydroxyphenylglycolaldehyde + NAD+ + H2O <=> 3-Methoxy-4-hydroxymandelate + NADH + H+ (R04891, EC 1.2.1.5). Catalysed by aldehyde dehydrogenase (NAD(P)+): ALDH3A1, ALDH1A3, ALDH3B1, ALDH3B2.
- 3-Methoxy-4-hydroxyphenylglycolaldehyde <=> 3-Methoxy-4-hydroxymandelate. 3-Methoxy-4-hydroxyphenylglycolaldehyde + NADP+ + H2O <=> 3-Methoxy-4-hydroxymandelate + NADPH + H+ (R04892, EC 1.2.1.5). Catalysed by aldehyde dehydrogenase (NAD(P)+): ALDH3A1, ALDH1A3, ALDH3B1, ALDH3B2.
- 3,4-Dihydroxymandelaldehyde <=> 3,4-Dihydroxyphenylethyleneglycol. 3,4-Dihydroxyphenylethyleneglycol + NAD+ <=> 3,4-Dihydroxymandelaldehyde + NADH + H+ (R04880, EC 1.1.1.1). Catalysed by S-(hydroxymethyl)glutathione dehydrogenase / alcohol dehydrogenase: ADH5; alcohol dehydrogenase 1/7: ADH1A, ADH1B, ADH1C, ADH7; alcohol dehydrogenase 6: ADH6; alcohol dehydrogenase 4: ADH4.
- 3,4-Dihydroxyphenylethyleneglycol <=> 3-Methoxy-4-hydroxyphenylethyleneglycol. S-Adenosyl-L-methionine + 3,4-Dihydroxyphenylethyleneglycol <=> S-Adenosyl-L-homocysteine + 3-Methoxy-4-hydroxyphenylethyleneglycol (R04881, EC 2.1.1.6). Catalysed by catechol O-methyltransferase: TOMT, COMT, LRTOMT.
- 3,4-Dihydroxymandelaldehyde <=> 3,4-Dihydroxymandelate. 3,4-Dihydroxymandelaldehyde + NAD+ + H2O <=> 3,4-Dihydroxymandelate + NADH + H+ (R04882, EC 1.2.1.5). Catalysed by aldehyde dehydrogenase (NAD(P)+): ALDH3A1, ALDH1A3, ALDH3B1, ALDH3B2.
